AGORA2 Salmonella enterica subsp enterica serovar Newport str CVM 21539: Fluorobenzoate degradation
Organism: Salmonella enterica subsp enterica serovar Newport str CVM 21539
3 reactions and 1 gene.

1. 3-fluorocyclohexadiene-cis,cis-1,2-diol-1-carboxylate:NAD+oxidoreductase (decarboxylating) (3FCHDCOR)
   3-Fluorocyclohexadiene-cis,cis-1,2-diol-1-carboxylate + NAD+ -> 3-Fluorocatechol + CO2 + NADH  (cytosol)
   Genes: WP_001112175.1

2. 4-fluorocyclohexadiene-cis,cis-1,2-diol-1-carboxylate:NAD+oxidoreductase (decarboxylating) (4FCHDCOR)
   4-Fluorocyclohexadiene-cis,cis-1,2-diol-1-carboxylate + NAD+ <-> 4-Fluorocatechol + CO2 + NADH  (cytosol)
   Genes: WP_001112175.1

3. 5-Fluorocyclohexadiene-cis,cis-1,2-diol-1-carboxylate:NAD+oxidoreductase (decarboxylating) (5FCHDCOR)
   5-Fluorocyclohexadiene-cis,cis-1,2-diol-1-carboxylate + NAD+ <-> 4-Fluorocatechol + CO2 + NADH  (cytosol)
   Genes: WP_001112175.1